Tryptophan metabolism in Bacillus thuringiensis serovar kurstaki str HD73
Subsystem of AGORA2 Bacillus thuringiensis serovar kurstaki str HD73, a genome-scale metabolic model of Bacillus thuringiensis serovar kurstaki str HD73, version 2.01. It holds 12 reactions and 19 genes.

reaction | equation | compartment | EC | gene rule | PMID
Acetyl Coenzyme A C-Acetyltransferase | 2 Acetyl-CoA <=> Acetoacetyl-CoA + Coenzyme A | cytosol | 2.3.1.9 | HD73_RS28645 or (HD73_RS19430 or HD73_RS26815 or HD73_RS21435) or (HD73_RS19430 or HD73_RS26815 or HD73_RS21435) | -
anthranilate synthase | chorismate + L-glutamine => anthranilate + L-glutamate + proton + Pyruvate | cytosol | 4.1.3.27 | 1279365.3.1459_1.peg or 1279365.3.1460_2.peg | -
anthranilate phosphoribosyltransferase | anthranilate + 5-Phospho-alpha-D-ribose 1-diphosphate => Diphosphate + N-(5-Phospho-D-ribosyl)anthranilate | cytosol | 2.4.2.18 | 1279365.3.1461_5.peg | -
phosphoribosylanthranilate isomerase | N-(5-Phospho-D-ribosyl)anthranilate <=> 1-(2-Carboxyphenylamino)-1-deoxy-D-ribulose 5-phosphate | cytosol | 5.3.1.24 | 1279365.3.1463_6.peg | -
indole-3-glycerol-phosphate synthase | 1-(2-Carboxyphenylamino)-1-deoxy-D-ribulose 5-phosphate + proton => C-(3-Indolyl)-glycerol 3-phosphate + Carbon dioxide + Water | cytosol | 4.1.1.48 | 1279365.3.1462_9.peg | -
tryptophan synthase (indoleglycerol phosphate) | C-(3-Indolyl)-glycerol 3-phosphate + L-serine => Glyceraldehyde 3-phosphate + Water + L-tryptophan | cytosol | 4.2.1.20 | 1279365.3.1464_11.peg or 1279365.3.1465_10.peg | -
(1S,2R)-1-C-(indol-3-yl)glycerol 3-phosphate | C-(3-Indolyl)-glycerol 3-phosphate <=> Glyceraldehyde 3-phosphate + Indole | cytosol | 4.2.1.20 | HD73_RS07645 and HD73_RS07650 | -
tryptophan synthase (indole) | Indole + L-serine => Water + L-tryptophan | cytosol | 4.2.1.122, 4.2.1.20 | HD73_RS07650 and HD73_RS07645 | -
Tryptophan 2-monooxygenase | O2 + L-tryptophan => Carbon dioxide + Water + Indole-3-acetamide | cytosol | 1.13.12.3 | HD73_RS10710 or HD73_RS11215 | -
L-Tryptophan:Oxygen 2, 3-Oxidoreductase (Decyclizing) | O2 + L-tryptophan => N-formyl-L-kynurenine | cytosol | 1.13.11.11, 1.13.11.52 | HD73_RS16245 | -
anthranilate synthase 2 | chorismate + Ammonium => anthranilate + Water + proton + Pyruvate | cytosol | 4.1.3.27 | HD73_RS07625 and HD73_RS07620 | -
3-Hydroxy-L-Kynurenine Hydrolase | Water + 3-hydroxy-L-kynurenine => 3-hydroxyanthranilate + L-alanine | cytosol | 3.7.1.3 | HD73_RS16235 | -